Pyruvate metabolism in Bacillus amyloliquefaciens Y2
Subsystem of Path2Models BMID000000142839, a genome-scale metabolic model of Bacillus amyloliquefaciens Y2. It holds 35 reactions and 51 genes.
The model assigns no subsystems; reactions are grouped by the KEGG pathway of their KEGG reaction, so a group may be only a fragment of its pathway. Arrows are two-way because the pipeline did not curate directions.

1. Acetyl-CoA:acetyl-CoA C-acetyltransferase, EC 2.3.1.16, 2.3.1.9
   CoA + acetoacetyl-CoA(4-) ⇌ 2 acetyl-CoA(4-)  (intracellular)
   Genes: MUS_1086 or MUS_2707

2. acetyl-CoA:enzyme N6-(dihydrolipoyl)lysine S-acetyltransferase, EC 2.3.1.12
   dihydrolipoylprotein + acetyl-CoA(4-) ⇌ CoA + [Dihydrolipoyllysine-residue acetyltransferase] S-acetyldihydrolipoyllysine  (intracellular)
   Genes: MUS_0837 or MUS_1555 or MUS_0835 or MUS_0836 or MUS_0838 or MUS_1553 or MUS_1554 or MUS_1556 or MUS_2696

3. R03270, EC 1.2.4.1
   H(+) + [Dihydrolipoyllysine-residue acetyltransferase] S-acetyldihydrolipoyllysine + Thiamine diphosphate ⇌ 2-Hydroxyethyl-ThPP + Enzyme N6-(lipoyl)lysine  (intracellular)
   Genes: MUS_0835 or MUS_0836 or MUS_1553 or MUS_1554 or MUS_0837 or MUS_0838 or MUS_1555 or MUS_1556 or MUS_2696

4. pyruvate:thiamin diphosphate acetaldehydetransferase (decarboxylating), EC 1.2.4.1, 2.2.1.6, 4.1.1.1
   H(+) + H(+) + pyruvate + Thiamine diphosphate ⇌ CO(2) + 2-Hydroxyethyl-ThPP  (intracellular)
   Genes: MUS_0835 or MUS_0836 or MUS_1553 or MUS_1554 or MUS_3096 or MUS_3097 or MUS_3952 or MUS_0837 or MUS_0838 or MUS_1555 or MUS_1556 or MUS_2696

5. ATP:oxaloacetate carboxy-lyase (transphosphorylating;phosphoenolpyruvate-forming), EC 4.1.1.49
   CO(2) + ADP + phosphoenolpyruvate ⇌ ATP + oxaloacetate  (intracellular)
   Genes: MUS_3342

6. (S)-malate:NAD+ oxidoreductase, EC 1.1.1.299, 1.1.1.37, 1.1.1.38
   H(+) + NADH(2-) + oxaloacetate ⇌ NAD(+) + (S)-malate  (intracellular)
   Genes: MUS_3188

7. (S)-malate hydro-lyase (fumarate-forming), EC 4.2.1.2
   H2O + fumarate(2-) ⇌ (S)-malate  (intracellular)
   Genes: MUS_3609

8. (S)-malate:NAD+ oxidoreductase (decarboxylating), EC 1.1.1.38, 1.1.1.39, 1.1.1.40, 4.1.1.3
   NAD(+) + (S)-malate ⇌ NADH(2-) + CO(2) + pyruvate  (intracellular)
   Genes: MUS_2605 or MUS_3203 or MUS_3281 or MUS_4080

9. Pyruvate:oxygen 2-oxidoreductase (phosphorylating), EC 1.2.3.3
   H(+) + pyruvate + dioxygen + phosphate ⇌ CO(2) + hydrogen peroxide + acetyl phosphate(2-)  (intracellular)
   Genes: MUS_0426

10. acetyl-CoA:phosphate acetyltransferase, EC 2.3.1.8
   CoA + acetyl phosphate(2-) ⇌ acetyl-CoA(4-) + phosphate  (intracellular)
   Genes: MUS_4144

11. acetyl-CoA:3-methyl-2-oxobutanoate C-acetyltransferase (thioester-hydrolysing, carboxymethyl-forming), EC 2.3.3.13, 4.1.3.12
   H2O + acetyl-CoA(4-) + 3-methyl-2-oxobutanoate ⇌ H(+) + CoA + (2S)-2-isopropylmalate(2-)  (intracellular)
   Genes: MUS_3094

12. acetyl adenylate:CoA acetyltransferase, EC 6.2.1.1
   H(+) + AMP + acetyl-CoA(4-) ⇌ CoA + acetyl AMP  (intracellular)
   Genes: MUS_3226 or MUS_3261

13. ATP:acetate adenylyltransferase, EC 6.2.1.1
   H(+) + acetate + ATP ⇌ diphosphate(3-) + acetyl AMP  (intracellular)
   Genes: MUS_3226 or MUS_3261

14. diphosphate:acetate phosphotransferase, EC 2.7.2.12
   acetyl phosphate(2-) + phosphate ⇌ diphosphate(3-) + acetate  (intracellular)
   Genes: MUS_3217

15. ATP:acetate phosphotransferase, EC 2.7.2.1, 2.7.2.15
   acetyl phosphate(2-) + ADP ⇌ acetate + ATP  (intracellular)
   Genes: MUS_3217

16. Acetyl phosphate phosphohydrolase, EC 3.6.1.7
   H2O + acetyl phosphate(2-) ⇌ H(+) + acetate + phosphate  (intracellular)
   Genes: MUS_0780

17. Acetate:CoA ligase (ADP-forming), EC 6.2.1.13
   CoA + acetate + ATP ⇌ acetyl-CoA(4-) + ADP + phosphate  (intracellular)
   Genes: MUS_3226 or MUS_3261

18. Acetyl-CoA:carbon-dioxide ligase (ADP-forming), EC 6.4.1.2
   H(+) + malonyl-CoA(5-) + ADP + phosphate ⇌ acetyl-CoA(4-) + ATP + bicarbonate  (intracellular)
   Genes: MUS_2190 or MUS_2191 or MUS_2732 or MUS_2733 or MUS_3200 or MUS_3201

19. Pyruvate:carbon-dioxide ligase (ADP-forming), EC 6.4.1.1
   pyruvate + ATP + bicarbonate ⇌ H(+) + oxaloacetate + ADP + phosphate  (intracellular)
   Genes: MUS_1632

20. (S)-Lactate:oxaloacetate oxidoreductase, EC 1.1.99.7
   pyruvate + (S)-malate ⇌ (S)-lactate + oxaloacetate  (intracellular)
   Genes: MUS_0287

21. (S)-Lactate:NAD+ oxidoreductase, EC 1.1.1.27
   H(+) + NADH(2-) + pyruvate ⇌ (S)-lactate + NAD(+)  (intracellular)
   Genes: MUS_0287

22. (S)-Lactate:ferricytochrome-c 2-oxidoreductase, EC 1.1.2.3
   2 H(+) + pyruvate + 2 ferrocytochrome c ⇌ (S)-lactate + 2 ferricytochrome c  (intracellular)
   Genes: MUS_0287

23. enzyme N6-(dihydrolipoyl)lysine:NAD+ oxidoreductase, EC 1.8.1.4
   H(+) + NADH(2-) + Enzyme N6-(lipoyl)lysine ⇌ dihydrolipoylprotein + NAD(+)  (intracellular)
   Genes: MUS_0838 or MUS_1556 or MUS_2696 or MUS_2286 or MUS_2287 or MUS_2693 or MUS_2694 or MUS_2695 or MUS_0835 or MUS_0836 or MUS_0837 or MUS_1553 or MUS_1554 or MUS_1555

24. phosphate:oxaloacetate carboxy-lyase (adding phosphate;phosphoenolpyruvate-forming), EC 4.1.1.31
   H(+) + oxaloacetate + phosphate ⇌ CO(2) + H2O + phosphoenolpyruvate  (intracellular)
   Genes: MUS_3342

25. pyruvate:ferredoxin 2-oxidoreductase (CoA-acetylating), EC 1.2.7.-, 1.2.7.1
   H(+) + CO(2) + reduced ferredoxin + acetyl-CoA(4-) ⇌ CoA + oxidized ferredoxin + pyruvate  (intracellular)
   Genes: MUS_0835 or MUS_0836 or MUS_0837 or MUS_0838 or MUS_1553 or MUS_1554 or MUS_1555 or MUS_1556 or MUS_2696

26. ATP:pyruvate 2-O-phosphotransferase, EC 2.7.1.40
   pyruvate + ATP ⇌ H(+) + ADP + phosphoenolpyruvate  (intracellular)
   Genes: MUS_3198 or MUS_2522 or MUS_0855 or MUS_2077 or MUS_3851

27. ATP:pyruvate,water phosphotransferase, EC 2.7.9.2
   H2O + pyruvate + ATP ⇌ 2 H(+) + AMP + phosphoenolpyruvate + phosphate  (intracellular)
   Genes: MUS_0855 or MUS_2077 or MUS_3851 or MUS_3198

28. NTP:pyruvate O2-phosphotransferase, EC 2.7.1.40
   pyruvate + ribonucleoside triphosphate ⇌ ribonucleoside diphosphate + phosphoenolpyruvate  (intracellular)
   Genes: MUS_3198 or MUS_0855 or MUS_2077 or MUS_3851

29. GTP:oxaloacetate carboxy-lyase (adding GTP;phosphoenolpyruvate-forming), EC 4.1.1.32
   H(+) + oxaloacetate + GTP ⇌ CO(2) + GDP(2-) + phosphoenolpyruvate  (intracellular)
   Genes: MUS_3342

30. ITP:oxaloacetate carboxy-lyase (adding ITP; phosphoenolpyruvate-forming), EC 4.1.1.32, 4.1.1.49
   H(+) + CO(2) + phosphoenolpyruvate + IDP ⇌ ITP(3-) + oxaloacetate  (intracellular)
   Genes: MUS_3342

31. oxaloacetate carboxy-lyase (pyruvate-forming), EC 1.1.1.38, 1.1.1.40, 4.1.1.-, 4.1.1.3
   H(+) + oxaloacetate ⇌ CO(2) + pyruvate  (intracellular)
   Genes: MUS_1632

32. Acetyl-CoA:formate C-acetyltransferase, EC 1.97.1.4, 2.3.1.54
   CoA + pyruvate ⇌ acetyl-CoA(4-) + formate  (intracellular)
   Genes: MUS_0835 or MUS_0836 or MUS_0837 or MUS_0838 or MUS_1553 or MUS_1554 or MUS_1555 or MUS_1556 or MUS_2696

33. (S)-malate:NADP+ oxidoreductase, EC 1.1.1.299, 1.1.1.82
   H(+) + oxaloacetate + NADPH ⇌ NADP(+) + (S)-malate  (intracellular)
   Genes: MUS_3188

34. (R)-S-Lactoylglutathione methylglyoxal-lyase (isomerizing), EC 4.4.1.5
   methylglyoxal + glutathione ⇌ (R)-S-lactoylglutathionate(1-)  (intracellular)
   Genes: MUS_4229 or MUS_4482

35. Succinate:ubiquinone oxidoreductase, EC 1.3.5.1
   succinate(2-) + Ubiquinone ⇌ Ubiquinol + fumarate(2-)  (intracellular)
   Genes: MUS_3116 or MUS_3117 or MUS_3118